761 (emmaatlls/git_repository_emma): Glycine, serine and threonine metabolism
Organism: an organism or community that the file does not name
5 reactions and 6 genes.
The model file names no subsystems; reactions are grouped by the subsystem or pathway that their identifiers have in BiGG, VMH, KEGG or MetaCyc, so a group may be only a fragment of its pathway.

1. CHOLD3
   Choline + NADP+ → Betaine aldehyde + H+ + NADPH  (cytosol)
   Genes: CMKDEE_01974

2. BEF
   Betaine aldehyde + FAD + H2O → FADH2 + Glycine betaine + H+  (cytosol)
   Genes: CMKDEE_04139

3. Betaine-aldehyde dehydrogenase, EC 1.2.1.8
   Betaine aldehyde + H2O + NAD+ → Glycine betaine + 2 H+ + NADH  (cytosol)
   Genes: CMKDEE_00686 or CMKDEE_02003
   Rhea 15305, 15306; KEGG R02565; MetaNetX MNXR96237

4. L-cysteine, EC 4.2.1.22, 4.4.1.1
   Hydrogen sulfide + L-Serine ⇌ L-Cysteine + H2O  (cytosol)
   Genes: CMKDEE_03688
   KEGG R00891; MetaNetX MNXR96986

5. L-serine ammonia-lyase, EC 4.3.1.15, 4.3.1.17, 4.3.1.19
   L-Serine → H+ + Ammonia + Pyruvate  (cytosol)
   Genes: CMKDEE_03368
   Rhea 19169, 19170; KEGG R00220, R00223; MetaNetX MNXR104339